Phenylalanine, tyrosine and tryptophan biosynthesis - Ehrlichia chaffeensis West Paces
KEGG pathway echp00400
Organism: Ehrlichia chaffeensis West Paces (Prokaryotes > Bacteria > Alphaproteobacteria > Ehrlichia)
Derived from the reference map by orthology, which does not show that the pathway is active here.
Class: Metabolism > Amino acid metabolism

Reactions:
- Shikimate 3-phosphate <=> 5-O-(1-Carboxyvinyl)-3-phosphoshikimate. Phosphoenolpyruvate + Shikimate 3-phosphate <=> Orthophosphate + 5-O-(1-Carboxyvinyl)-3-phosphoshikimate (R03460, EC 2.5.1.19). Catalysed by 3-phosphoshikimate 1-carboxyvinyltransferase: ECHWP_0812.
- Phenylpyruvate <=> L-Phenylalanine. L-Phenylalanine + 2-Oxoglutarate <=> Phenylpyruvate + L-Glutamate (R00694, EC 2.6.1.1). Catalysed by aspartate aminotransferase: ECHWP_0645.
- 3-(4-Hydroxyphenyl)pyruvate <=> L-Tyrosine. L-Tyrosine + 2-Oxoglutarate <=> 3-(4-Hydroxyphenyl)pyruvate + L-Glutamate (R00734, EC 2.6.1.1). Catalysed by aspartate aminotransferase: ECHWP_0645.
